Transport, Outer Membrane Porin in an organism or community that the file does not name
Subsystem of 2025-01-08_Scott_draft-model-from-KBase_PHB_Michelle (C-CoMP-STC/GEM-mit1002), a genome-scale metabolic model of an organism or community that the file does not name. It holds 4 reactions and 3 genes.
The model file names no subsystems; reactions are grouped by the subsystem or pathway that their identifiers have in BiGG, VMH, KEGG or MetaCyc, so a group may be only a fragment of its pathway.

1. Potassium uptake, EC 1.A.1.-.-
   K+ [extracellular space] ⇌ K+ [cytosol]
   Genes: 3234_gene and 1534_gene and 2407_gene

2. hydrogen transport via diffusion (extracellular to periplasm)
   H2 [cytosol] ⇌ H2 [extracellular space]

3. sulfite transport via diffusion (extracellular to periplasm)
   Sulfite [cytosol] ⇌ Sulfite [extracellular space]

4. thiosulfate transport via diffusion (extracellular to periplasm)
   H2S2O3 [cytosol] ⇌ H2S2O3 [extracellular space]